Phenylalanine metabolism in Fulvimarina pelagi DSM 15513
Subsystem of AGORA2 Fulvimarina pelagi DSM 15513, a genome-scale metabolic model of Fulvimarina pelagi DSM 15513, version 2.01. It holds 12 reactions and 12 genes.

1. 3-deoxy-D-arabino-heptulosonate 7-phosphate synthetase (DDPA), EC 4.1.2.15
   D-Erythrose 4-phosphate + H2O + Phosphoenolpyruvate -> 2-Dehydro-3-deoxy-D-arabino-heptonate 7-phosphate + phosphate  (cytosol)
   Genes: unknown gene and AUL26_RS06370 and unknown gene

2. 3-dehydroquinate synthase (DHQS), EC 4.2.3.4
   2-Dehydro-3-deoxy-D-arabino-heptonate 7-phosphate -> 3-Dehydroquinate + phosphate  (cytosol)
   Genes: AUL26_RS04205

3. 3-dehydroquinate dehydratase, irreversible (DHQTi), EC 4.2.1.10
   3-Dehydroquinate -> 3-Dehydroshikimate + H2O  (cytosol)
   Genes: AUL26_RS02370

4. shikimate dehydrogenase (SHK3Dr), EC 1.1.1.25
   3-Dehydroshikimate + H+ + NADPH <-> NADP+ + Shikimate  (cytosol)
   Genes: AUL26_RS09130

5. shikimate kinase (SHKK), EC 2.7.1.71
   ATP + Shikimate -> ADP + H+ + Shikimate 5-phosphate  (cytosol)
   Genes: AUL26_RS04200

6. 3-phosphoshikimate 1-carboxyvinyltransferase (PSCVT), EC 2.5.1.19
   Phosphoenolpyruvate + Shikimate 5-phosphate <-> 5-O-(1-Carboxyvinyl)-3-phosphoshikimate + phosphate  (cytosol)
   Genes: AUL26_RS08325

7. chorismate synthase (CHORS), EC 4.2.3.5
   5-O-(1-Carboxyvinyl)-3-phosphoshikimate -> chorismate + phosphate  (cytosol)
   Genes: AUL26_RS12435

8. L-arogenate:2-oxoglutarate aminotransferase (LARGNAT), EC 2.6.1.57
   L-Arogenate + Oxaloacetate <-> L-aspartate + Prephenate  (cytosol)
   Genes: AUL26_RS07410

9. prephenate dehydratase (PPNDH), EC 4.2.1.51
   H+ + Prephenate -> CO2 + H2O + keto-phenylpyruvate  (cytosol)
   Genes: AUL26_RS08395

10. Phenylalanine Transaminase (PHETA1), EC 2.6.1.1, 2.6.1.42, 2.6.1.5, 2.6.1.57, 2.6.1.58, 2.6.1.9
   2-Oxoglutarate + L-phenylalanine <-> L-glutamate + keto-phenylpyruvate  (cytosol)
   Genes: AUL26_RS07410 and AUL26_RS01000

11. Phenylpyruvate:Oxygen Oxidoreductase (Hydroxylating, Decarboxylating) (PPOR), EC 1.13.11.27
   O2 + keto-phenylpyruvate -> 2-Hydroxyphenylacetate + CO2  (cytosol)
   Genes: AUL26_RS16785

12. L-Phenylalanine Carboxy-Lyase (PHYCBOXL), EC 4.1.1.28, 4.1.1.53
   H+ + L-phenylalanine -> CO2 + 2-phenylethanamine  (cytosol)
   Genes: AUL26_RS15830

Genes: AUL26_RS12435, AUL26_RS06370, AUL26_RS04205, AUL26_RS02370, AUL26_RS07410, AUL26_RS01000, AUL26_RS15830, AUL26_RS08395, AUL26_RS16785, AUL26_RS08325, AUL26_RS09130, AUL26_RS04200